# Cardiolipin Biosynthesis CL(10:0/10:0/15:0/22:0) (SMP0596919)

Organism: Rattus norvegicus
Category: Metabolite Pathway / Metabolic
Propagated by homology from SMP0175439

## Summary
Cardiolipin (CL) is an important component of the inner mitochondrial membrane where it constitutes about 20% of the total lipid composition. It is essential for the optimal function of numerous enzymes that are involved in mitochondrial energy metabolism (Wikipedia). Cardiolipin biosynthesis occurs mainly in the mitochondria, but there also exists an alternative synthesis route for CDP-diacylglycerol that takes place in the endoplasmic reticulum. This second route may supplement this pathway. All membrane-localized enzymes are coloured dark green in the image. First, dihydroxyacetone phosphate (or glycerone phosphate) from glycolysis is used by the cytosolic enzyme glycerol-3-phosphate dehydrogenase [NAD(+)] to synthesize sn-glycerol 3-phosphate. Second, the mitochondrial outer membrane enzyme glycerol-3-phosphate acyltransferase esterifies an acyl-group to the sn-1 position of sn-glycerol 3-phosphate to form 1-acyl-sn-glycerol 3-phosphate (lysophosphatidic acid or LPA). Third, the enzyme 1-acyl-sn-glycerol-3-phosphate acyltransferase converts LPA into phosphatidic acid (PA or 1,2-diacyl-sn-glycerol 3-phosphate) by esterifying an acyl-group to the sn-2 position of the glycerol backbone. PA is then transferred to the inner mitochondrial membrane to continue cardiolipin synthesis. Fourth, magnesium-dependent phosphatidate cytidylyltransferase catalyzes the conversion of PA into CDP-diacylglycerol. Fifth, CDP-diacylglycerol--glycerol-3-phosphate 3-phosphatidyltransferase synthesizes phosphatidylglycerophosphate (PGP). Sixth, phosphatidylglycerophosphatase and protein-tyrosine phosphatase dephosphorylates PGP to form phosphatidylglycerol (PG). Last, cardiolipin synthase catalyzes the synthesis of cardiolipin by transferring a phosphatidyl group from a second CDP-diacylglycerol to PG. It requires a divalent metal cation cofactor.

## References
PMID 15057822, PMID 22673903, PMID 15489334, PMID 15632090